One subsystem of P3_E10 (Mvgnu/glyclact), a genome-scale metabolic model of an organism or community that the file does not name: 28 reactions and 29 genes.
The model file names no subsystems; reactions are grouped by the subsystem or pathway that their identifiers have in BiGG, VMH, KEGG or MetaCyc, so a group may be only a fragment of its pathway.

1. Phosphoribosylaminoimidazole carboxylase (mutase rxn), EC 5.4.99.18
   5-amino-1-(5-phospho-D-ribosyl)imidazole-4-carboxylate <=> 5-phosphoribosyl-5-carboxyaminoimidazole  (cytosol)
   Genes: CIOKGNMK_03852
   Rhea 13193, 13194; KEGG R07405; MetaNetX MNXR95645

2. Aspartate carbamoyltransferase, EC 2.1.3.2
   L-Aspartate + Carbamoyl phosphate => N-Carbamoyl-L-aspartate + H+ + Phosphate  (cytosol)
   Genes: CIOKGNMK_01985 or (CIOKGNMK_01985 and CIOKGNMK_01986)
   Rhea 20013, 20014; KEGG R01397; MetaNetX MNXR96080

3. Dihydroorotase, EC 3.5.2.3
   (S)-Dihydroorotate + H2O <=> N-Carbamoyl-L-aspartate + H+  (cytosol)
   Genes: CIOKGNMK_01451 or CIOKGNMK_04708
   Rhea 24296, 24297; KEGG R01993; MetaNetX MNXR97428

4. CTP synthase (glutamine), EC 6.3.4.2
   ATP + L-Glutamine + H2O + UTP => ADP + CTP + L-Glutamate + 2 H+ + Phosphate  (cytosol)
   Genes: CIOKGNMK_04668 or CIOKGNMK_04887
   Rhea 26426, 26427; KEGG R00573; MetaNetX MNXR96945

5. Dihydoorotic acid dehydrogenase (quinone8)
   (S)-Dihydroorotate + Ubiquinone-8 => Orotate + Ubiquinol-8  (cytosol)
   Genes: CIOKGNMK_01353
   Rhea 28687, 28688; MetaNetX MNXR97418

6. Orotate phosphoribosyltransferase, EC 2.4.2.10
   Orotidine 5'-phosphate + Diphosphate <=> Orotate + 5-Phospho-alpha-D-ribose 1-diphosphate  (cytosol)
   Genes: CIOKGNMK_03555
   Rhea 10380, 10381; KEGG R01870; MetaNetX MNXR102231

7. Glutamine phosphoribosyldiphosphate amidotransferase, EC 2.4.2.14
   L-Glutamine + H2O + 5-Phospho-alpha-D-ribose 1-diphosphate => L-Glutamate + Diphosphate + 5-Phospho-beta-D-ribosylamine  (cytosol)
   Genes: CIOKGNMK_01858
   Rhea 14905, 14906; KEGG R01072; MetaNetX MNXR100287

8. Phosphoribosylglycinamide synthase, EC 6.3.4.13
   ATP + Glycine + 5-Phospho-beta-D-ribosylamine <=> ADP + N1-(5-Phospho-D-ribosyl)glycinamide + H+ + Phosphate  (cytosol)
   Genes: CIOKGNMK_04940
   KEGG R04144; MetaNetX MNXR103139

9. Phosphoribosylglycinamide formyltransferase, EC 2.1.2.2
   10-Formyltetrahydrofolate + N1-(5-Phospho-D-ribosyl)glycinamide <=> N2-Formyl-N1-(5-phospho-D-ribosyl)glycinamide + H+ + 5,6,7,8-Tetrahydrofolate  (cytosol)
   Genes: CIOKGNMK_04306
   Rhea 15053, 15054; KEGG R04325; MetaNetX MNXR99623

10. Phosphoribosylformylglycinamidine synthase, EC 6.3.5.3
   ATP + N2-Formyl-N1-(5-phospho-D-ribosyl)glycinamide + L-Glutamine + H2O => ADP + 2-(Formamido)-N1-(5-phospho-D-ribosyl)acetamidine + L-Glutamate + 2 H+ + Phosphate  (cytosol)
   Genes: CIOKGNMK_03264
   Rhea 17129, 17130; MetaNetX MNXR138721

11. Phosphoribosylaminoimidazole synthase, EC 6.3.3.1
   ATP + 2-(Formamido)-N1-(5-phospho-D-ribosyl)acetamidine => ADP + 5-amino-1-(5-phospho-D-ribosyl)imidazole + H+ + Phosphate  (cytosol)
   Genes: CIOKGNMK_04305
   Rhea 23032, 23033; MetaNetX MNXR138720

12. Phosphoribosylaminoimidazole carboxylase, EC 6.3.4.18
   5-amino-1-(5-phospho-D-ribosyl)imidazole + ATP + Bicarbonate => 5-phosphoribosyl-5-carboxyaminoimidazole + ADP + H+ + Phosphate  (cytosol)
   Genes: CIOKGNMK_03851
   Rhea 19317, 19318; MetaNetX MNXR95644

13. Phosphoribosylaminoimidazolecarboxamide formyltransferase, EC 2.1.2.3
   10-Formyltetrahydrofolate + 5-Amino-1-(5-Phospho-D-ribosyl)imidazole-4-carboxamide <=> 5-Formamido-1-(5-phospho-D-ribosyl)imidazole-4-carboxamide + 5,6,7,8-Tetrahydrofolate  (cytosol)
   Genes: CIOKGNMK_04939
   Rhea 22192, 22193; KEGG R04560; MetaNetX MNXR95639

14. IMP cyclohydrolase, EC 2.1.2.3, 3.5.4.10
   H2O + IMP <=> 5-Formamido-1-(5-phospho-D-ribosyl)imidazole-4-carboxamide  (cytosol)
   Genes: CIOKGNMK_04939
   Rhea 18445, 18446; KEGG R01127; MetaNetX MNXR100783

15. GAR transformylase-T, EC 2.1.2.-
   ATP + Formate + N1-(5-Phospho-D-ribosyl)glycinamide => ADP + N2-Formyl-N1-(5-phospho-D-ribosyl)glycinamide + H+ + Phosphate  (cytosol)
   Genes: CIOKGNMK_04010
   Rhea 24829, 24830; KEGG R06974; MetaNetX MNXR100042

16. Dihydroorotic acid (menaquinone-8)
   (S)-Dihydroorotate + Menaquinone 8 => Menaquinol 8 + Orotate  (cytosol)
   Genes: CIOKGNMK_01353
   Rhea 29199, 29200; MetaNetX MNXR97421

17. Orotidine-5'-phosphate decarboxylase, EC 4.1.1.23
   H+ + Orotidine 5'-phosphate => CO2 + UMP  (cytosol)
   Genes: CIOKGNMK_01024
   Rhea 11596, 11597; KEGG R00965; MetaNetX MNXR102190

18. Phosphoribosylaminoimidazolesuccinocarboxamide synthase, EC 6.3.2.6
   5-amino-1-(5-phospho-D-ribosyl)imidazole-4-carboxylate + L-Aspartate + ATP => (S)-2-[5-Amino-1-(5-phospho-D-ribosyl)imidazole-4-carboxamido]succinate + ADP + H+ + Phosphate  (cytosol)
   Genes: CIOKGNMK_04284
   Rhea 22628, 22629; KEGG R04591; MetaNetX MNXR108987

19. Adenylosuccinate lyase, EC 4.3.2.2
   (S)-2-[5-Amino-1-(5-phospho-D-ribosyl)imidazole-4-carboxamido]succinate <=> 5-Amino-1-(5-Phospho-D-ribosyl)imidazole-4-carboxamide + Fumarate  (cytosol)
   Genes: CIOKGNMK_01511
   Rhea 23920, 23921; KEGG R04559; MetaNetX MNXR108966

20. Adenylsuccinate lyase, EC 4.3.2.2
   N6-(1,2-Dicarboxyethyl)-AMP <=> AMP + Fumarate  (cytosol)
   Genes: CIOKGNMK_01511
   Rhea 16853, 16854; KEGG R01083; MetaNetX MNXR95493

21. Pseudouridine kinase
   ATP + Pseudouridine => ADP + H+ + Pseudouridine 5 phosphate  (cytosol)

22. YUMP synthetase
   Alpha-D-Ribose 5-phosphate + Uracil <=> H2O + Pseudouridine 5 phosphate  (cytosol)
   Genes: CIOKGNMK_02007 or CIOKGNMK_04650 or (CIOKGNMK_01036 and CIOKGNMK_01762)
   MetaNetX MNXR103310

23. Adenylosuccinate synthase, EC 6.3.4.4
   L-Aspartate + GTP + IMP => N6-(1,2-Dicarboxyethyl)-AMP + GDP + 2 H+ + Phosphate  (cytosol)
   Genes: CIOKGNMK_04748
   Rhea 15753, 15754; KEGG R01135; MetaNetX MNXR95495

24. Guanylate kinase  GMPdATP, EC 2.7.4.8
   DATP + GMP <=> DADP + GDP  (cytosol)
   MetaNetX MNXR100145

25. GMP reductase, EC 1.7.1.7
   GMP + 2 H+ + NADPH => IMP + NADP+ + Ammonium  (cytosol)
   Genes: CIOKGNMK_02633
   Rhea 17185, 17186; KEGG R01134; MetaNetX MNXR100382

26. IMP dehydrogenase, EC 1.1.1.205
   H2O + IMP + NAD+ => H+ + NADH + Xanthosine 5'-phosphate  (cytosol)
   Genes: CIOKGNMK_00763 or CIOKGNMK_03228
   Rhea 11708, 11709; KEGG R01130; MetaNetX MNXR100830

27. GMP synthase, EC 6.3.5.2
   ATP + Ammonium + Xanthosine 5'-phosphate => AMP + GMP + 2 H+ + Diphosphate  (cytosol)
   Genes: CIOKGNMK_03227
   Rhea 18301, 18302; KEGG R01230; MetaNetX MNXR100383

28. GMP synthase, EC 6.3.5.2
   ATP + L-Glutamine + H2O + Xanthosine 5'-phosphate => AMP + L-Glutamate + GMP + 2 H+ + Diphosphate  (cytosol)
   Genes: CIOKGNMK_03227
   Rhea 11680, 11681; KEGG R01231; MetaNetX MNXR100384

Subsystem: Purine and Pyrimidine Biosynthesis